AGORA2 Streptococcus mutans TCI 173: Cell wall biosynthesis
Organism: Streptococcus mutans TCI 173
60 reactions and 32 genes.

1. R07384 (CDPEAS)
   CMP + 2 H+ + Plasmenylethanolamine <=> 1-Alkenyl-2-acylglycerol + CDP-ethanolamine(1-)  (cytosol)
   Genes: K97_RS0101980 or WP_002267020.1
   MetaNetX MNXR17268

2. CDP-glycerol polyglycerophosphate glycerophosphotransferase (CDPGLYCGPT)
   N-Acetyl-beta-D-mannosaminyl-1,4-N-acetyl-D- glucosaminyldiphosphoundecaprenol + 45 CDPglycerol <=> 45 CMP + 45 H+ + Prenol-45n teichoic acid  (cytosol)
   MetaNetX MNXR28650

3. D-alanine-polyphosphoribitol ligase (ALAPGPL)
   45 D-alanine + 45 ATP + Prenol-45n teichoic acid => 45 AMP + 45 H2O + 45 Diphosphate + Prenol-45n teichoic acid-alanine substituted  (cytosol)
   Genes: K97_RS0107485 and (dltC or K97_RS0107490) and K97_RS0107500 and K97_RS0107495
   MetaNetX MNXR28649

4. Teichoic acid D-alanine substituted export (TECAAE)
   Peptidoglycan polymer (n-1 subunits) + Prenol-45n teichoic acid-alanine substituted <=> glycerol teichoic acid (n=45), linked, D-ala substituted + Undecaprenyl phosphate  (cytosol)
   MetaNetX MNXR28654

5. UDP-N-acetylglucosamine:undecaprenylphosphate N-acetylglucosamine -1-phosphate transferase (ACGAMT), EC 2.7.8.33
   UDP-N-acetyl-alpha-D-glucosamine(2-) + Undecaprenyl phosphate => UMP + Undecaprenyl diphospho N-acetyl-glucosamine  (cytosol)
   Genes: K97_RS0101015
   MetaNetX MNXR81467

6. Minor teichoic acid synthesis (n=30) (TECA4S)
   H2O + 30 UDP-N-acetyl-D-galactosamine(2-) + 30 UDPglucose <=> minor teichoic acid (acetylgalactosamine glucose phosphate, n=30) + 30 UDP + 30 UMP  (cytosol)
   MetaNetX MNXR84311

7. phospho-N-acetylmuramoyl-pentapeptide-transferase (gamma-glutamate) (PAPPT2), EC 2.7.8.13
   UDP-N-acetylmuramoyl-L-alanyl-gamma-D-glutamyl-L-lysyl-D-alanyl-D-alanine + Undecaprenyl phosphate => Undecaprenyl-diphospho-N-acetylmuramoyl-L-alanyl-gamma-D-glutamyl-L-lysyl-D-alanyl-D-alanine + UMP  (cytosol)
   Genes: WP_002267020.1 or K97_RS0101980
   MetaNetX MNXR55822

8. UDP-N-acetylglucosamine-N-acetylmuramyl-(pentapeptide)pyrophosphoryl-undecaprenol N-acetylglucosamine transferase (UAGPT2), EC 2.4.1.227
   Undecaprenyl-diphospho-N-acetylmuramoyl-L-alanyl-gamma-D-glutamyl-L-lysyl-D-alanyl-D-alanine + UDP-N-acetyl-alpha-D-glucosamine(2-) => H+ + Undecaprenyl-diphospho-N-acetylmuramoyl-(N-acetylglucosamine)-L-alanyl-gamma-D-glutamyl-L-lysyl-D-alanyl-D-alanine + UDP  (cytosol)
   Genes: K97_RS0102425 or WP_002266313.1
   MetaNetX MNXR55984

9. glutamine synthetase (uaaGgla) (GLNSP2), EC 6.3.1.2
   ATP + Ammonium + Undecaprenyl-diphospho-N-acetylmuramoyl-(N-acetylglucosamine)-L-alanyl-gamma-D-glutamyl-L-lysyl-D-alanyl-D-alanine => ADP + H+ + phosphate + Undecaprenyl-diphospho-N-acetylmuramoyl-(N-acetylglucosamine)-L-alanyl-D-isoglutaminyl-L-lysyl-D-alanyl-D-alanine  (cytosol)
   Genes: K97_RS0101565
   MetaNetX MNXR83020

10. phospho-N-acetylmuramoyl-pentapeptide-transferase (meso-2,6-diaminopimelate) (PAPPT3), EC 2.7.8.13
   Undecaprenyl phosphate + UDP-N-acetylmuramoyl-L-alanyl-D-glutamyl-meso-2,6-diaminopimeloyl-D-alanyl-D-alanine => Undecaprenyl-diphospho-N-acetylmuramoyl-L-alanyl-D-glutamyl-meso-2,6-diaminopimeloyl-D-alanyl-D-alanine + UMP  (cytosol)
   Genes: K97_RS0101980 or WP_002267020.1
   MetaNetX MNXR4101

11. UDP-N-acetylglucosamine-N-acetylmuramyl-(pentapeptide)pyrophosphoryl-undecaprenol N-acetylglucosamine transferase (UAGPT3), EC 2.4.1.227
   UDP-N-acetyl-alpha-D-glucosamine(2-) + Undecaprenyl-diphospho-N-acetylmuramoyl-L-alanyl-D-glutamyl-meso-2,6-diaminopimeloyl-D-alanyl-D-alanine => H+ + Undecaprenyl-diphospho-N-acetylmuramoyl-(N-acetylglucosamine)-L-ala-D-glu-meso-2,6-diaminopimeloyl-D-ala-D-ala + UDP  (cytosol)
   Genes: K97_RS0102425 or WP_002266313.1
   MetaNetX MNXR55985

12. glutamine synthetase (uaagmda) (GLNSP3), EC 6.3.1.2
   ATP + Ammonium + Undecaprenyl-diphospho-N-acetylmuramoyl-(N-acetylglucosamine)-L-ala-D-glu-meso-2,6-diaminopimeloyl-D-ala-D-ala => ADP + H+ + phosphate + Undecaprenyl-diphospho-N-acetylmuramoyl-(N-acetylglucosamine)-L-alanyl-D-glutaminyl-meso-2,6-diaminopimeloyl-D-alanyl-D-alanine  (cytosol)
   Genes: K97_RS0101565
   MetaNetX MNXR83021

13. Peptidoglycan subunit synthesis (PEPGLY)
   Peptidoglycan polymer (n-1 subunits) + H+ + Undecaprenyl-diphospho-N-acetylmuramoyl-(N-acetylglucosamine)-L-ala-D-glu-meso-2,6-diaminopimeloyl-D-ala-D-ala => Peptidoglycan polymer (n subunits) + CO2 + Undecaprenyl diphosphate  (cytosol)
   Genes: K97_RS0108555 or K97_RS0108740 or K97_RS0102035
   MetaNetX MNXR67415

14. undecaprenyl-diphosphatase (UDCPDP), EC 3.6.1.27
   H2O + Undecaprenyl diphosphate => H+ + phosphate + Undecaprenyl phosphate  (cytosol)
   Genes: WP_002262750.1 or K97_RS0101005
   MetaNetX MNXR55989

15. Teichoic acid glucose substituted export (TECAGE)
   Peptidoglycan polymer (n-1 subunits) + Prenol-45n teichoic acid-glucose substituted <=> glycerol teichoic acid (n=45), linked, glucose substituted + Undecaprenyl phosphate  (cytosol)
   MetaNetX MNXR28653

16. Teichoic acid unsubstituted export (TECAUE)
   Peptidoglycan polymer (n-1 subunits) + Prenol-45n teichoic acid <=> glycerol teichoic acid (n=45), linked, unsubstituted + Undecaprenyl phosphate  (cytosol)
   MetaNetX MNXR28652

17. Polyglycerol-phosphate alpha-glucosyltransferase (PGPGT)
   Prenol-45n teichoic acid + 45 UDPglucose <=> 45 H+ + Prenol-45n teichoic acid-glucose substituted + 45 UDP  (cytosol)
   MetaNetX MNXR80491

18. Ethanolamine ammonia-lyase (ETHAAL), EC 4.3.1.7
   Ethanolamine => Acetaldehyde + Ammonium  (cytosol)
   Genes: WP_019805796.1 or K97_RS0100260
   Rhea 15316; KEGG R00749; MetaNetX MNXR97968

19. glucosamine-1-phosphate N-acetyltransferase (G1PACT), EC 2.3.1.157
   Acetyl-CoA + D-Glucosamine 1-phosphate => N-Acetyl-D-glucosamine 1-phosphate + CoA + H+  (cytosol)
   Genes: K97_RS0107235 and K97_RS0107235
   MetaNetX MNXR2417

20. glutamine synthetase (uaaAgld) (GLNSP1), EC 6.3.1.2
   ATP + Ammonium + Undecaprenyl-diphospho-N-acetylmuramoyl-(N-acetylglucosamine)-L-alanyl-D-glutamyl-L-lysyl-D-alanyl-D-alanine => ADP + H+ + phosphate + Undecaprenyl-diphospho-N-acetylmuramoyl-(N-acetylglucosamine)-L-alanyl-D-glutaminyl-L-lysyl-D-alanyl-D-alanine  (cytosol)
   Genes: K97_RS0101565
   MetaNetX MNXR83019

21. Hexadecanoyl(palmitoyl)-glycerol-3-phosphate O-acyltransferase (HDG3PACT)
   Glycerol 3-phosphate + fa6coa,Iso-C16:0 CoA Isohexadecanoyl-CoA <=> 1-hexadecanoyl-sn-glycerol 3-phosphate + CoA  (cytosol)
   Genes: WP_002268210.1 or (K97_RS0105365 and K97_RS0100150)
   MetaNetX MNXR80496

22. isoheptadecanoyl-UDP-glucosyltransferase (monoglucosyl) (IHDUDPMG)
   1,2-Diisoheptadecanoyl-sn-glycerol + UDPglucose <=> H+ + Monoglucosyl-1,2 diisoheptadecanoylglycerol + UDP  (cytosol)
   MetaNetX MNXR80528

23. isoheptadecanoyl-UDP-glucosyltransferase (diglucosyl) (IHDUDPG)
   Monoglucosyl-1,2 diisoheptadecanoylglycerol + UDPglucose <=> Diglucosyl-1,2 diisoheptadecanoylglycerol + H+ + UDP  (cytosol)
   MetaNetX MNXR80519

24. isoheptadecanoyl-lipoteichoic acid synthesis (n=24), linked, unsubstituted (TECA1SI17), EC 2.7.8.12
   24 CDPglycerol + Diglucosyl-1,2 diisoheptadecanoylglycerol <=> 24 CMP + 24 H+ + Isoheptadecanoyllipoteichoic acid (n=24), linked, unsubstituted  (cytosol)
   MetaNetX MNXR28749

25. Isoheptadecanoyl-lipoteichoic acid synthesis n=24 linked glucose substituted (TECA2SI17)
   Isoheptadecanoyllipoteichoic acid (n=24), linked, unsubstituted + 24 UDPglucose <=> 24 H+ + Isoheptadecanoyllipoteichoic acid (n=24), linked, glucose substituted + 24 UDP  (cytosol)
   MetaNetX MNXR80537

26. Isoheptadecanoyl-lipoteichoic acid synthesis n=24 unlinked D-alanine substituted (TECA3SI17)
   24 D-alanine + 24 ATP + Isoheptadecanoyllipoteichoic acid (n=24), linked, unsubstituted => 24 AMP + 24 H2O + Isoheptadecanoyllipoteichoic acid (n=24), linked, D-alanine substituted + 24 Diphosphate  (cytosol)
   Genes: K97_RS0107485
   MetaNetX MNXR28776

27. isoheptadecanoyl-lipoteichoic acid synthesis (n=24), linked, N-acetylglucosamine substituted (TECA5SI17), EC 2.7.8.-
   Isoheptadecanoyllipoteichoic acid (n=24), linked, unsubstituted + 24 UDP-N-acetyl-alpha-D-glucosamine(2-) <=> 24 H+ + Isoheptadecanoyllipoteichoic acid (n=24), linked, N-acetyl-D-glucosamine + 24 UDP  (cytosol)
   Genes: K97_RS0101015
   MetaNetX MNXR67457

28. phosphoglucosamine mutase (PGAMT), EC 5.4.2.10
   D-Glucosamine 1-phosphate <=> D-Glucosamine 6-phosphate  (cytosol)
   MetaNetX MNXR4183

29. Stearoyl-glycerol-3-phosphate O-acyltransferase (SGAT)
   Glycerol 3-phosphate + Stearoyl-CoA (n-C18:0CoA) => 1-octadecanoyl-sn-glycerol 3-phosphate + CoA  (cytosol)
   Genes: WP_002268210.1 or (K97_RS0100150 and K97_RS0105365)
   MetaNetX MNXR92341

30. Stearoyl-UDP-glucosyltransferase monoglucosyl (SUDPMGT)
   1,2-Diacyl-sn-glycerol (dioctadecanoyl, n-C18:0) + UDPglucose => H+ + Monoglucosyl-1,2 distearoylglycerol + UDP  (cytosol)
   MetaNetX MNXR94335

31. Stearoyl-UDP-glucosyltransferase diglucosyl (SUDPDGT)
   Monoglucosyl-1,2 distearoylglycerol + UDPglucose => Diglucosyl-1,2 distearoylglycerol + H+ + UDP  (cytosol)
   MetaNetX MNXR80518

32. stearoyl-lipoteichoic acid synthesis (n=24), linked, unsubstituted (TECA1S180), EC 2.7.8.12
   24 CDPglycerol + Diglucosyl-1,2 distearoylglycerol <=> 24 CMP + 24 H+ + Stearoyllipoteichoic acid (n=24), linked, unsubstituted  (cytosol)
   MetaNetX MNXR28748

33. Stearoyl-lipoteichoic acsd synthesis n=24 linked glucose substituted (TECA2S180)
   Stearoyllipoteichoic acid (n=24), linked, unsubstituted + 24 UDPglucose <=> 24 H+ + Stearoyllipoteichoic acid (n=24), linked, glucose substituted + 24 UDP  (cytosol)
   MetaNetX MNXR80536

34. Stearoyl-lipoteichoic acid synthesis n=24 unlinked D-alanine substituted (TECA3S180)
   24 D-alanine + 24 ATP + Stearoyllipoteichoic acid (n=24), linked, unsubstituted => 24 AMP + 24 H2O + 24 Diphosphate + Stearoyllipoteichoic acid (n=24), linked, D-alanine substituted  (cytosol)
   Genes: K97_RS0107485
   MetaNetX MNXR28775

35. stearoyl-lipoteichoic acid synthesis (n=24), linked, N-acetylglucosamine substituted (TECA5S180), EC 2.7.8.-
   Stearoyllipoteichoic acid (n=24), linked, unsubstituted + 24 UDP-N-acetyl-alpha-D-glucosamine(2-) <=> 24 H+ + Stearoyllipoteichoic acid (n=24), linked, N-acetyl-D-glucosamine + 24 UDP  (cytosol)
   Genes: K97_RS0101015
   MetaNetX MNXR67456

36. Tetradecanoyl-CoA(myristoyl)-glycerol-3-phosphate O-acyltransferase (TDG3PACT)
   Glycerol 3-phosphate + Tetradecanoyl-CoA (n-C14:0CoA) <=> 1-tetradecanoyl-sn-glycerol 3-phosphate + CoA  (cytosol)
   Genes: WP_002268210.1 or (K97_RS0100150 and K97_RS0105365)
   MetaNetX MNXR28660

37. DTDP-4-Dehydrorhamnose 3, 5-Epimerase (TDPDRE), EC 5.1.3.13
   dTDP-4-dehydro-6-deoxy-alpha-D-glucose(2-) => dTDP-4-dehydro-6-deoxy-L-mannose(2-)  (cytosol)
   Genes: K97_RS0106425 or WP_002267185.1
   MetaNetX MNXR74752

38. anteisoheptadecanoyl-lipoteichoic acid synthesis (n=24), linked, unsubstituted (TECA1SAI17), EC 2.7.8.12
   24 CDPglycerol + Diglucosyl-1,2 dianteisoheptadecanoylglycerol <=> Anteisoheptadecanoyllipoteichoic acid (n=24), linked, unsubstituted + 24 CMP + 24 H+  (cytosol)
   MetaNetX MNXR28750

39. Anteisoheptadecanoyl-lipoteichoic acid synthesis n=24 linked glucose substituted (TECA2SAI17)
   Anteisoheptadecanoyllipoteichoic acid (n=24), linked, unsubstituted + 24 UDPglucose <=> Anteisoheptadecanoyllipoteichoic acid (n=24), linked, glucose substituted + 24 H+ + 24 UDP  (cytosol)
   MetaNetX MNXR80538

40. Anteisoheptadecanoyl-lipoteichoic acid synthesis n=24 unlinked D-alanine substituted (TECA3SAI17)
   Anteisoheptadecanoyllipoteichoic acid (n=24), linked, unsubstituted + 24 D-alanine + 24 ATP => Anteisoheptadecanoyllipoteichoic acid (n=24), linked, D-alanine substituted + 24 AMP + 24 H2O + 24 Diphosphate  (cytosol)
   Genes: K97_RS0107485
   MetaNetX MNXR28777

41. anteisoheptadecanoyl-lipoteichoic acid synthesis (n=24), linked, N-acetylglucosamine substituted (TECA5SAI17), EC 2.7.8.-
   Anteisoheptadecanoyllipoteichoic acid (n=24), linked, unsubstituted + 24 UDP-N-acetyl-alpha-D-glucosamine(2-) <=> Anteisoheptadecanoyllipoteichoic acid (n=24), linked, N-acetyl-D-glucosamine + 24 H+ + 24 UDP  (cytosol)
   Genes: K97_RS0101015
   MetaNetX MNXR67458

42. Myristoyl-lipoteichoic acid synthesis n=24 unlinked D-alanine substituted (TECA3S140)
   24 D-alanine + 24 ATP + Myristoyllipoteichoic acid (n=24), linked, unsubstituted => 24 AMP + 24 H2O + Myristoyllipoteichoic acid (n=24), linked, D-alanine substituted + 24 Diphosphate  (cytosol)
   Genes: K97_RS0107485
   MetaNetX MNXR94336

43. Palmitoyl-lipoteichoic acid synthesis n=24 unlinked D-alanine substituted (TECA3S160)
   24 D-alanine + 24 ATP + Palmitoyllipoteichoic acid (n=24), linked, unsubstituted => 24 AMP + 24 H2O + Palmitoyllipoteichoic acid (n=24), linked, D-alanine substituted + 24 Diphosphate  (cytosol)
   Genes: K97_RS0107485
   MetaNetX MNXR28773

44. Anteisopentadecanoyl-lipoteichoic acid synthesis n=24 unlinked D-alanine substituted (TECA3SAI15)
   Anteisopentadecanoyllipoteichoic acid (n=24), linked, unsubstituted + 24 D-alanine + 24 ATP => Anteisopentadecanoyllipoteichoic acid (n=24), linked, D-alanine substituted + 24 AMP + 24 H2O + 24 Diphosphate  (cytosol)
   Genes: K97_RS0107485
   MetaNetX MNXR80543

45. Isotetradecanoyl-lipoteichoic acid synthesis n=24 unlinked D-alanine substituted (TECA3SI14)
   24 D-alanine + 24 ATP + Isotetradecanoyllipoteichoic acid (n=24), linked, unsubstituted => 24 AMP + 24 H2O + Isotetradecanoyllipoteichoic acid (n=24), linked, D-alanine substituted + 24 Diphosphate  (cytosol)
   Genes: K97_RS0107485
   MetaNetX MNXR28778

46. Isopentadecanoyl-lipoteichoic acid synthesis n=24 unlinked D-alanine substituted (TECA3SI15)
   24 D-alanine + 24 ATP + Isopentadecanoyllipoteichoic acid (n=24), linked, unsubstituted => 24 AMP + 24 H2O + Isopentadecanoyllipoteichoic acid (n=24), linked, D-alanine substituted + 24 Diphosphate  (cytosol)
   Genes: K97_RS0107485
   MetaNetX MNXR28779

47. Isohexadecanoyl-lipoteichoic acid synthesis n=24 unlinked D-alanine substituted (TECA3SI16)
   24 D-alanine + 24 ATP + Isohexadecanoyllipoteichoic acid (n=24), linked, unsubstituted => 24 AMP + 24 H2O + Isohexadecanoyllipoteichoic acid (n=24), linked, D-alanine substituted + 24 Diphosphate  (cytosol)
   Genes: K97_RS0107485
   MetaNetX MNXR28781

48. myristoyl-lipoteichoic acid synthesis (n=24), linked, N-acetylglucosamine substituted (TECA5S140), EC 2.7.8.-
   Myristoyllipoteichoic acid (n=24), linked, unsubstituted + 24 UDP-N-acetyl-alpha-D-glucosamine(2-) <=> 24 H+ + Myristoyllipoteichoic acid (n=24), linked, N-acetyl-D-glucosamine + 24 UDP  (cytosol)
   Genes: K97_RS0101015
   MetaNetX MNXR67455

49. palmitoyl-lipoteichoic acid synthesis (n=24), linked, N-acetylglucosamine substituted (TECA5S160), EC 2.7.8.-
   Palmitoyllipoteichoic acid (n=24), linked, unsubstituted + 24 UDP-N-acetyl-alpha-D-glucosamine(2-) <=> 24 H+ + Palmitoyllipoteichoic acid (n=24), linked, N-acetyl-D-glucosamine + 24 UDP  (cytosol)
   Genes: K97_RS0101015
   MetaNetX MNXR67454

50. anteisopentadecanoyl-lipoteichoic acid synthesis (n=24), linked, N-acetylglucosamine substituted (TECA5SAI15), EC 2.7.8.-
   Anteisopentadecanoyllipoteichoic acid (n=24), linked, unsubstituted + 24 UDP-N-acetyl-alpha-D-glucosamine(2-) <=> Anteisopentadecanoyllipoteichoic acid (n=24), linked, N-acetyl-D-glucosamine + 24 H+ + 24 UDP  (cytosol)
   Genes: K97_RS0101015
   MetaNetX MNXR67461

51. isotetradecanoyl-lipoteichoic acid synthesis (n=24), linked, N-acetylglucosamine substituted (TECA5SI14), EC 2.7.8.-
   Isotetradecanoyllipoteichoic acid (n=24), linked, unsubstituted + 24 UDP-N-acetyl-alpha-D-glucosamine(2-) <=> 24 H+ + Isotetradecanoyllipoteichoic acid (n=24), linked, N-acetyl-D-glucosamine + 24 UDP  (cytosol)
   Genes: K97_RS0101015
   MetaNetX MNXR67459

52. isopentadecanoyl-lipoteichoic acid synthesis (n=24), linked, N-acetylglucosamine substituted (TECA5SI15), EC 2.7.8.-
   Isopentadecanoyllipoteichoic acid (n=24), linked, unsubstituted + 24 UDP-N-acetyl-alpha-D-glucosamine(2-) <=> 24 H+ + Isopentadecanoyllipoteichoic acid (n=24), linked, N-acetyl-D-glucosamine + 24 UDP  (cytosol)
   Genes: K97_RS0101015
   MetaNetX MNXR67460

53. isohexadecanoyl-lipoteichoic acid synthesis (n=24), linked, N-acetylglucosamine substituted (TECA5SI16), EC 2.7.8.-
   Isohexadecanoyllipoteichoic acid (n=24), linked, unsubstituted + 24 UDP-N-acetyl-alpha-D-glucosamine(2-) <=> 24 H+ + Isohexadecanoyllipoteichoic acid (n=24), linked, N-acetyl-D-glucosamine + 24 UDP  (cytosol)
   Genes: K97_RS0101015
   MetaNetX MNXR67462

54. UDP-N-acetylenolpyruvoylglucosamine reductase (UAPGR), EC 1.1.1.158
   H+ + NADPH + UDP-N-acetyl-3-O-(1-carboxyvinyl)-D-glucosamine => NADP+ + UDP-N-acetylmuramate  (cytosol)
   Genes: WP_019805903.1 or K97_RS0104290
   MetaNetX MNXR55988

55. UDP-N-acetylmuramoyl-L-alanine synthetase (UAMAS), EC 6.3.2.8
   L-alanine + ATP + UDP-N-acetylmuramate => ADP + H+ + phosphate + UDP-N-acetylmuramoyl-L-alanine  (cytosol)
   Genes: K97_RS0107680
   MetaNetX MNXR55986

56. UDP-N-acetylmuramoyl-L-alanyl-D-glutamate synthetase (UAMAGS), EC 6.3.2.9
   ATP + D-Glutamate + UDP-N-acetylmuramoyl-L-alanine => ADP + H+ + phosphate + UDP-N-acetylmuramoyl-L-alanyl-D-glutamate  (cytosol)
   Genes: K97_RS0102420 or WP_002273620.1
   MetaNetX MNXR5205

57. UDP-N-acetylmuramoyl-L-alanyl-D-glutamate:L-lysine ligase (AMAGLL)
   ATP + L-lysine + UDP-N-acetylmuramoyl-L-alanyl-D-glutamate <=> ADP + H+ + phosphate + UDP-N-acetylmuramoyl-L-alanyl-alpha-D-glutamyl-L-lysine  (cytosol)
   Genes: WP_019805830.1 or K97_RS0101340

58. UDP-N-acetylmuramoyl-L-alanyl-D-glutamyl-meso-2,6-diaminopimelate synthetase (UAAGDS), EC 6.3.2.13
   meso-2,6-Diaminoheptanedioate + ATP + UDP-N-acetylmuramoyl-L-alanyl-D-glutamate => ADP + H+ + phosphate + UDP-N-acetylmuramoyl-L-alanyl-D-gamma-glutamyl-meso-2,6-diaminopimelate  (cytosol)
   MetaNetX MNXR5186

59. UDP-N-acetylmuramoyl-L-alanyl-D-glutamyl-meso-2,6-diaminopimeloyl-D-alanyl-D-alanine synthetase (UGMDDS), EC 6.3.2.15
   D-Alanyl-D-alanine + ATP + UDP-N-acetylmuramoyl-L-alanyl-D-gamma-glutamyl-meso-2,6-diaminopimelate => ADP + H+ + phosphate + UDP-N-acetylmuramoyl-L-alanyl-D-glutamyl-meso-2,6-diaminopimeloyl-D-alanyl-D-alanine  (cytosol)
   MetaNetX MNXR5251

60. Undecaprenyl diphosphate synthase (UDCPDPS), EC 2.5.1.31
   Farnesyl diphosphate + 8 Isopentenyl diphosphate => 8 Diphosphate + Undecaprenyl diphosphate  (cytosol)
   Genes: K97_RS0107870
   MetaNetX MNXR55990